One subsystem of AGORA 1.03 Nevskia ramosa DSM 11499, a genome-scale metabolic model of Nevskia ramosa DSM 11499: 6 reactions and 19 genes.

reaction | equation | compartment | EC | gene rule | PMID
(S)-3-Hydroxybutanoyl-coa[c] 3-epimerase | (S)-3-hydroxybutanoyl-CoA(4-) <-> (R)-3-hydroxybutanoyl-CoA(4-) | cytosol | - | (g.207204.CDS.2772 or g.207204.CDS.3420 or g.207204.CDS.641) or (g.207204.CDS.2772 or g.207204.CDS.3420 or g.207204.CDS.641) | -
acyl-CoA dehydrogenase (hexanoyl-CoA) | proton + trans-Hex-2-enoyl-CoA + Nicotinamide adenine dinucleotide - reduced <-> Hexanoyl-CoA (n-C6:0CoA) + Nicotinamide adenine dinucleotide | cytosol | 1.3.1.44 | g.207204.CDS.2474 or g.207204.CDS.3218 | -
Hydroxymethylglutaryl-CoA lyase | Hydroxymethylglutaryl-CoA -> acetoacetate + Acetyl-CoA | cytosol | 4.1.3.4 | g.207204.CDS.55 | -
succinate-semialdehyde dehydrogenase (NADP), reversible | Water + Nicotinamide adenine dinucleotide phosphate + Succinic semialdehyde <-> 2 proton + Nicotinamide adenine dinucleotide phosphate - reduced + Succinate | cytosol | - | g.207204.CDS.3226 | -
acyl-CoA dehydrogenase (butanoyl-CoA) | crotonoyl-CoA(4-) + proton + Nicotinamide adenine dinucleotide - reduced <-> Butanoyl-CoA + Nicotinamide adenine dinucleotide | cytosol | 1.3.1.44, 1.3.1.9, 1.3.99.2 | (g.207204.CDS.2474 or g.207204.CDS.3218) or (g.207204.CDS.3014 or g.207204.CDS.2677 or g.207204.CDS.2600 or g.207204.CDS.3450 or g.207204.CDS.1340 or g.207204.CDS.906 or g.207204.CDS.535 or g.207204.CDS.3818 or g.207204.CDS.3803 or g.207204.CDS.563) | -
acyl-CoA dehydrogenase (butanoyl-CoA) | Butanoyl-CoA + Flavin adenine dinucleotide oxidized -> crotonoyl-CoA(4-) + Flavin adenine dinucleotide reduced | cytosol | - | g.207204.CDS.3417 or g.207204.CDS.3525 | -

Subsystem: Butanoate metabolism